Riboflavin metabolism in an organism or community that the file does not name
Subsystem of 1496.6002.PATRIC.KEGGprot.bhi (csbl/cdifficile_diet_interactions), a genome-scale metabolic model of an organism or community that the file does not name. It holds 10 reactions and 14 genes.
The model file names no subsystems; reactions are grouped by the subsystem or pathway that their identifiers have in BiGG, VMH, KEGG or MetaCyc, so a group may be only a fragment of its pathway.
Gene identifiers with a prefix, such as sje:AAV35_001515, appear to be sequence matches in KEGG and can belong to other species.

1. 5-amino-6-(5-phosphoribitylamino)uracil phosphatase, EC 3.1.3.-, 3.1.3.104
   5-Amino-6--5-phosphoribitylaminouracil + H2O → 4--1-D-Ribitylamino-5-aminouracil + Phosphate  (cytosol)
   Genes: sje:AAV35_001515 or vhl:BME96_15615 or ebm:SG0102_09960 or fpd:CTM68_09610 or bso:BSNT_06749 or erm:EYR00_04730

2. 5-amino-6-(D-ribitylamino)uracil butanedionetransferase, EC 2.5.1.78
   3-4-dihydroxy-2-butanone4-phosphate + 4--1-D-Ribitylamino-5-aminouracil → 6-7-Dimethyl-8--1-D-ribityllumazine + 2 H2O + Phosphate + H+  (cytosol)
   Genes: cdf:CD630_16970

3. 6,7-Dimethyl-8-(1-D-ribityl)lumazine:6,7-dimethyl-8-(1-D-ribityl), EC 2.5.1.9
   H+ + 2 6-7-Dimethyl-8--1-D-ribityllumazine → Riboflavin + 4--1-D-Ribitylamino-5-aminouracil  (cytosol)
   Genes: cdf:CD630_16990

4. ATP:riboflavin 5'-phosphotransferase, EC 2.7.1.26
   ATP + Riboflavin ⇌ ADP + FMN  (cytosol)
   Genes: fsa:C5Q98_01020 or cdf:CD630_13150 or sbr:SY1_23010

5. ATP:FMN adenylyltransferase, EC 2.7.7.2
   ATP + FMN → PPi + FAD  (cytosol)
   Genes: fsa:C5Q98_01020 or cdf:CD630_13150 or sbr:SY1_23010

6. Fmn Hydrolase, EC 3.1.3.-, 3.1.3.102, 3.1.3.2
   H2O + FMN → Phosphate + H+ + Riboflavin  (cytosol)
   Genes: ebm:SG0102_09960 or erm:EYR00_04730

7. 3,4-Dihydroxy-2-butanone 4-phosphate synthase, EC 4.1.99.12
   D-Ribulose5-phosphate → Formate + H+ + 3-4-dihydroxy-2-butanone4-phosphate  (cytosol)
   Genes: cdf:CD630_16980

8. GTP 7,8-8,9-dihydrolase (diphosphate-forming), EC 3.5.4.25
   3 H2O + GTP → 2,5-Diamino-6-(5'-phosphoribosylamino)-4-pyrimidineone + PPi + Formate + 3 H+  (cytosol)
   Genes: cdf:CD630_16980 or arn:CGK93_10245

9. 2,5-Diamino-6-hydroxy-4-(5-phosphoribosylamino)-pyrimidine 2-aminohydrolase, EC 3.5.4.26
   H2O + H+ + 2,5-Diamino-6-(5'-phosphoribosylamino)-4-pyrimidineone → 5-Amino-6--5-phosphoribosylaminouracil + NH3  (cytosol)
   Genes: cdf:CD630_17000

10. 5-Amino-6-(5-Phosphoribitylamino)Uracil:Nadp+ 1'-Oxidoreductase, EC 1.1.1.193
   NADP + 5-Amino-6--5-phosphoribitylaminouracil ⇌ NADPH + H+ + 5-Amino-6--5-phosphoribosylaminouracil  (cytosol)
   Genes: cdf:CD630_17000

Genes: sje:AAV35_001515, vhl:BME96_15615, ebm:SG0102_09960, fpd:CTM68_09610, bso:BSNT_06749, erm:EYR00_04730, cdf:CD630_16970, cdf:CD630_16980, arn:CGK93_10245, cdf:CD630_17000, cdf:CD630_16990, fsa:C5Q98_01020, cdf:CD630_13150, sbr:SY1_23010